Path2Models BMID000000141096: Glycerophospholipid metabolism
Organism: Acinetobacter baumannii (strain AB0057)
26 reactions and 35 genes.
The model assigns no subsystems; reactions are grouped by the KEGG pathway of their KEGG reaction, so a group may be only a fragment of its pathway. Arrows are two-way because the pipeline did not curate directions.

reaction | equation | compartment | EC | gene rule | PMID
MNXR58187_i: CDP-diacylglycerol:L-serine 3-phosphatidyltransferase | H(+) + CMP + 3-sn-phosphatidyl-L-serine <-> a CDP-diacylglycerol + L-serine | intracellular | 2.7.8.8 | AB57_3469 or MetaCyc_GHQY_3459_MONOMER | -
MNXR5890_i: CTP:phosphatidate cytidyltransferase | H(+) + diphosphate(3-) + a CDP-diacylglycerol <-> H(+) + a 1,2-diacylglycerol-3-phosphate + CTP(3-) | intracellular | 2.7.7.41 | AB57_2317 or MetaCyc_GHQY_2311_MONOMER | -
MNXR7806_i: acyl-CoA:1-acyl-sn-glycerol-3-phosphate 2-O-acyltransferase | a 1,2-diacylglycerol-3-phosphate + CoA <-> 1-acyl-sn-glycerol 3-phosphate + acyl-CoA | intracellular | 2.3.1.51 | AB57_3443 or MetaCyc_GHQY_1735_MONOMER | -
MNXR6027_i: acyl-CoA:sn-glycerol-3-phosphate 1-O-acyltransferase | CoA + 1-acyl-sn-glycerol 3-phosphate <-> acyl-CoA + sn-glycerol 3-phosphate(2-) | intracellular | 2.3.1.15 | AB57_3541 or MetaCyc_GHQY_3535_MONOMER | -
MNXR59313_i: Phosphatidylglycerol cholinephosphohydrolase | H2O + sn-glycerol 3-phosphate(2-) <-> H(+) + 1,2-diacyl-sn-glycerol + sn-glycerol 3-phosphate(2-) | intracellular | 3.1.4.3 | AB57_0084 or AB57_2376 | -
MNXR1417_i: ATP:1,2-diacylglycerol 3-phosphotransferase | H(+) + a 1,2-diacylglycerol-3-phosphate + ADP <-> ATP + 1,2-diacyl-sn-glycerol | intracellular | 2.7.1.107 | AB57_3078 or MetaCyc_GHQY_3059_MONOMER | -
MNXR26277_i: Phosphatidylcholine cholinephosphohydrolase | H(+) + choline phosphate + 1,2-diacyl-sn-glycerol <-> a 1,2-diacyl-sn-glycero-3-phosphocholine + H2O | intracellular | 3.1.4.3 | AB57_0084 or AB57_2376 or MetaCyc_GHQY_88_MONOMER or MetaCyc_GHQY_2367_MONOMER | -
MNXR56256_i: Phosphatidylcholine 1-acylhydrolase | H(+) + 2-acylglycerophosphocholine + fatty acid anion <-> H(+) + a 1,2-diacyl-sn-glycero-3-phosphocholine + H2O | intracellular | 3.1.1.32 | AB57_2255 | -
MNXR59236_i: Phosphatidylcholine 2-acylhydrolase | H(+) + fatty acid anion + 1-acylglycerophosphocholine <-> H(+) + a 1,2-diacyl-sn-glycero-3-phosphocholine + H2O | intracellular | 3.1.1.4 | AB57_2255 or MetaCyc_GHQY_2587_MONOMER or MetaCyc_GHQY_3275_MONOMER or MetaCyc_GHQY_3343_MONOMER | -
MNXR25497_i: Phosphatidylcholine phosphatidohydrolase | H(+) + a 1,2-diacylglycerol-3-phosphate + choline <-> a 1,2-diacyl-sn-glycero-3-phosphocholine + H2O | intracellular | 3.1.4.4 | - | -
MNXR56065_i: Phosphatidylethanolamine ethanolaminephosphohydrolase | H2O + sn-glycero-3-phosphoethanolamine zwitterion <-> phosphoethanolamine + 1,2-diacyl-sn-glycerol | intracellular | 3.1.4.3 | AB57_0084 or AB57_2376 | -
MNXR4097_i: 1,2-diacyl-sn-glycerol 3-phosphate phosphohydrolase | 1,2-diacyl-sn-glycerol + phosphate <-> a 1,2-diacylglycerol-3-phosphate + H2O | intracellular | 3.1.3.4, 3.1.3.81 | AB57_3078 | -
MNXR61271_i: CTP:1,2-diacyl-sn-glycerol 3-phosphotransferase | H(+) + a 1,2-diacylglycerol-3-phosphate + CDP <-> 1,2-diacyl-sn-glycerol + CTP(3-) | intracellular | 2.7.1.174 | AB57_3078 | -
MNXR2803_i: sn-Glycero-3-phosphoethanolamine glycerophosphohydrolase | H2O + sn-glycero-3-phosphoethanolamine zwitterion <-> H(+) + ethanolamine + sn-glycerol 3-phosphate(2-) | intracellular | 3.1.4.2, 3.1.4.46 | AB57_3076 or AB57_3383 | -
MNXR1921_i: ethanolamine ammonia-lyase (acetaldehyde-forming) | NH4(+) + acetaldehyde <-> ethanolamine | intracellular | 4.3.1.7 | AB57_2436 or AB57_2437 or MetaCyc_GHQY_2426_MONOMER or MetaCyc_GHQY_2427_MONOMER | -
MNXR57369_i: L-1-phosphatidylethanolamine:L-serine phosphatidyltransferase | ethanolamine + 3-sn-phosphatidyl-L-serine <-> sn-glycero-3-phosphoethanolamine zwitterion + L-serine | intracellular | 2.7.8.29 | AB57_3830 | -
MNXR56216_i: Phosphatidylethanolamine 2-acylhydrolase | H2O + sn-glycero-3-phosphoethanolamine zwitterion <-> H(+) + fatty acid anion + 1-acyl-sn-glycero-3-phosphoethanolamine | intracellular | 3.1.1.4 | AB57_2255 | -
MNXR59587_i: Phosphatidylserine 1-acylhydrolase | H2O + 3-sn-phosphatidyl-L-serine <-> 2-acyl-sn-glycero-3-phosphoserine + fatty acid anion | intracellular | 3.1.1.32 | AB57_2255 | -
MNXR56235_i: Phosphatidylethanolamine 1-acylhydrolase | H2O + sn-glycero-3-phosphoethanolamine zwitterion <-> H(+) + fatty acid anion + 2-acyl-sn-glycero-3-phosphoethanolamine | intracellular | 3.1.1.32 | AB57_2255 | -
MNXR56304_i: Phsophatidyl-L-serine carboxy-lyase | H(+) + 3-sn-phosphatidyl-L-serine <-> CO(2) + sn-glycero-3-phosphoethanolamine zwitterion | intracellular | 4.1.1.65 | AB57_3830 or MetaCyc_GHQY_3820_MONOMER | -
MNXR2438_i: sn-Glycerol-3-phosphate:NAD+ 2-oxidoreductase | H(+) + NADH(2-) + glycerone phosphate <-> sn-glycerol 3-phosphate(2-) + NAD(+) | intracellular | 1.1.1.261, 1.1.1.8, 1.1.1.94 | AB57_2614 | -
MNXR2439_i: sn-Glycerol-3-phosphate:NADP+ 2-oxidoreductase | H(+) + NADPH + glycerone phosphate <-> NADP(+) + sn-glycerol 3-phosphate(2-) | intracellular | 1.1.1.261, 1.1.1.94 | AB57_2614 or MetaCyc_GHQY_2604_MONOMER | -
MNXR55514_i: sn-Glycerol-3-phosphate:(acceptor) 2-oxidoreductase | H(+) + sn-glycerol 3-phosphate(2-) + FAD <-> H(+) + FADH2 + glycerone phosphate | intracellular | 1.1.5.3, 1.1.99.5 | AB57_3086 | -
MNXR56093_i: Phosphatidylglycerophosphate phosphohydrolase | H2O + 3-(3-sn-phosphatidyl)-sn-glycerol 1-phosphate <-> sn-glycerol 3-phosphate(2-) + phosphate | intracellular | 3.1.3.27 | AB57_3155 or AB57_3843 or MetaCyc_GHQY_610_MONOMER or MetaCyc_GHQY_3832_MONOMER | -
MNXR2802_i: sn-Glycero-3-phosphocholine glycerophosphohydrolase | H2O + L-alpha-glycerophosphocholine <-> H(+) + sn-glycerol 3-phosphate(2-) + choline | intracellular | 3.1.4.2, 3.1.4.46 | AB57_3076 or AB57_3383 | -
MNXR1099_i: CDP-diacylglycerol:sn-glycerol-3-phosphate 3-phosphatidyltransferase | H(+) + CMP + 3-(3-sn-phosphatidyl)-sn-glycerol 1-phosphate <-> a CDP-diacylglycerol + sn-glycerol 3-phosphate(2-) | intracellular | 2.7.8.5 | AB57_0393 or MetaCyc_GHQY_405_MONOMER | -